AGORA2 Staphylococcus aureus M1036: Glyoxylate and dicarboxylate metabolism
Organism: Staphylococcus aureus M1036
7 reactions and 9 genes.

1. Formate Dehydrogenase, EC 1.2.1.2
   Formate + NAD+ => CO2 + NADH  (cytosol)
   Genes: U59_RS13850 or U59_RS16675 or U59_RS13710
   Rhea 15988; KEGG R00519; MetaNetX MNXR99475

2. Glycoaldehyde:CO2 ligase, EC 4.1.1.40
   CO2 + glycolaldehyde => H+ + 3-hydroxypyruvate  (cytosol)
   MetaNetX MNXR3013

3. glu-L[c]:ferredoxin oxidoreductase (transaminating), EC 1.4.7.1
   Oxidized ferredoxin + 2 L-glutamate <=> 2-Oxoglutarate + Reduced ferredoxin + L-glutamine  (cytosol)
   Genes: U59_RS14590
   MetaNetX MNXR35431

4. Glyoxylate Oxidase
   glyoxylate + H2O + NAD+ => 2 H+ + NADH + oxalate(2-)  (cytosol)
   Genes: U59_RS12050 or U59_RS12935
   MetaNetX MNXR100304

5. Glycolate dehydrogenase (NAD), EC 1.1.1.26
   glyoxylate + H+ + NADH => glycolate + NAD+  (cytosol)
   Genes: (U59_RS13825 or U59_RS06425) and (U59_RS13825 or U59_RS06425)
   MetaNetX MNXR2759

6. Glycolate Dehydrogenase (NADP), EC 1.1.1.79
   glyoxylate + H+ + NADPH => glycolate + NADP+  (cytosol)
   Genes: (U59_RS13825 or U59_RS06425) and (U59_RS06425 or U59_RS13825)
   Rhea 10995; KEGG R00465; MetaNetX MNXR100332

7. Phosphoglycolate Phosphatase, EC 3.1.3.18
   2-phosphonatoglycolate(3-) + H2O => glycolate + phosphate  (cytosol)
   Genes: U59_RS13905
   MetaNetX MNXR4193